glyoxylate assimilation in an organism or community that the file does not name
Subsystem of 380_genome (pavan-kumar-s/community_modelling), a genome-scale metabolic model of an organism or community that the file does not name. It holds 4 reactions and 3 genes.

- 3-Hydroxypropanoyl-CoA <-> H2O + Acrylyl-CoA in the cytosol. 3-Hydroxypropionyl-CoA hydro-lyase (EC 4.2.1.116), no gene assigned.
- Acetyl-CoA + carboxybiotin -> Malonyl-CoA + BIOT in the cytosol. Acetyl-CoA carbon-dioxide ligase (EC 2.1.3.15), encoded by NODE_6_228429_229202 and NODE_6_227499_228347.
- ATP + H2CO3 + Holo-[carboxylase] -> Phosphate + H+ + ADP + Carboxybiotin-carboxyl-carrier protein in the cytosol. biotin-carboxyl-carrier-protein:carbon-dioxide ligase (ADP-forming) (EC 6.3.4.14), encoded by NODE_6_226085_227422.
- Acetyl-CoA + Carboxybiotin-carboxyl-carrier protein -> Malonyl-CoA + Holo-[carboxylase] in the cytosol. Acetyl-CoA:carbon-dioxide ligase (ADP-forming) (EC 2.1.3.15), encoded by NODE_6_228429_229202 and NODE_6_227499_228347.

Genes: NODE_6_228429_229202, NODE_6_227499_228347, NODE_6_226085_227422